# Streptomycin biosynthesis - Neomoorella thermoacetica DSM 521
KEGG pathway mtho00521
Organism: Neomoorella thermoacetica DSM 521 (Prokaryotes > Bacteria > Clostridia > Neomoorella)
Genes are placed on KEGG's reference pathway by orthology. The organism may not use every step.
Class: Metabolism > Biosynthesis of other secondary metabolites

Streptomycin is an aminocyclitol-aminoglycoside antibiotic produced by Streptomyces griseus. Streptomycin consists of aminocyclitol (streptidine), 6-deoxyhexose (streptose), and N-methyl-L-glucosamine moieties, which are formed by independent biosynthetic pathways. All of the moieties are derived from D-glucose. The streptidine moiety is synthesized via myo-inositol, which is then oxidized at C-1 and transaminated to give scyllo-inosamine. After phosphorylation, the compound is transamidinated by arginine. The same procedure is repeated at the C-3 position. The streptose moiety is made from D-glucose via a dTDP-glucose pathway. The exact biosynthetic route for the N-methyl-L-glucosamine moiety is unknown, though the biosynthetic gene cluster have been proposed.

dTDP-L-Rha biosynthesis, Glc-1P => dTDP-L-Rha (module M00793, partly present):
(1) D-Glucose 1-phosphate => dTDP-glucose. Reaction R02328. No gene is listed for this step.
(2) dTDP-glucose => dTDP-4-oxo-6-deoxy-D-glucose. dTDP-glucose <=> dTDP-4-oxo-6-deoxy-D-glucose + H2O (R06513, EC 4.2.1.46). Catalysed by dTDP-glucose 4,6-dehydratase: rfbB (MOTHE_c01750).
(3) dTDP-4-oxo-6-deoxy-D-glucose <=> dTDP-4-dehydro-beta-L-rhamnose (R06514, EC 5.1.3.13). Catalysed by dTDP-4-dehydrorhamnose 3,5-epimerase: rfbC (MOTHE_c01770).
(4) dTDP-4-dehydro-beta-L-rhamnose => dTDP-L-rhamnose. dTDP-L-rhamnose + NADP+ <=> dTDP-4-dehydro-beta-L-rhamnose + NADPH + H+ (R02777, EC 1.1.1.133). Catalysed by dTDP-4-dehydrorhamnose reductase: rmlD (MOTHE_c01760).

Further reactions:
D-Glucose => D-Glucose 6-phosphate. ATP + D-Glucose <=> ADP + D-Glucose 6-phosphate (R00299, EC 2.7.1.2). Catalysed by glucokinase: glcK (MOTHE_c07780).
